One subsystem of AGORA2 Haemophilus haemolyticus M21639, a genome-scale metabolic model of Haemophilus haemolyticus M21639, version 2.01: 15 reactions and 19 genes.
Reactions are grouped by the subsystem they have in other AGORA2 strains.

reaction | equation | compartment | EC | gene rule | PMID
5-Hydroxy-L-Tryptophan Decarboxy-Lyase | 5-hydroxy-L-tryptophan + proton => Carbon dioxide + Serotonin | cytoplasm | 4.1.1.28 | GGE_RS03015 or WP_005640497.1 | -
5-Hydroxykynurenamine Decarboxy-Lyase | 5-hydroxykynurenine + proton => 5-Hydroxykynurenamine + Carbon dioxide | cytoplasm | 4.1.1.28 | WP_005640497.1 or GGE_RS03015 | -
anthranilate synthase | chorismate + L-glutamine => anthranilate + L-glutamate + proton + Pyruvate | cytoplasm | 4.1.3.27 | 1028806.3.1352_2.peg or 1028806.3.1353_1.peg | -
anthranilate phosphoribosyltransferase | anthranilate + 5-Phospho-alpha-D-ribose 1-diphosphate => Diphosphate + N-(5-Phospho-D-ribosyl)anthranilate | cytoplasm | 2.4.2.18 | 1028806.3.1350_5.peg | -
phosphoribosylanthranilate isomerase | N-(5-Phospho-D-ribosyl)anthranilate <=> 1-(2-Carboxyphenylamino)-1-deoxy-D-ribulose 5-phosphate | cytoplasm | 5.3.1.24 | 1028806.3.1349_9_6.peg | -
indole-3-glycerol-phosphate synthase | 1-(2-Carboxyphenylamino)-1-deoxy-D-ribulose 5-phosphate + proton => C-(3-Indolyl)-glycerol 3-phosphate + Carbon dioxide + Water | cytoplasm | 4.1.1.48 | 1028806.3.1349_9_6.peg | -
tryptophan synthase (indoleglycerol phosphate) | C-(3-Indolyl)-glycerol 3-phosphate + L-serine => Glyceraldehyde 3-phosphate + Water + L-tryptophan | cytoplasm | 4.2.1.20 | 1028806.3.1093_11.peg or 1028806.3.1094_10.peg | -
(1S,2R)-1-C-(indol-3-yl)glycerol 3-phosphate | C-(3-Indolyl)-glycerol 3-phosphate <=> Glyceraldehyde 3-phosphate + Indole | cytoplasm | 4.2.1.20 | GGE_RS05310 and GGE_RS05305 | -
tryptophan synthase (indole) | Indole + L-serine => Water + L-tryptophan | cytoplasm | 4.2.1.122, 4.2.1.20 | GGE_RS05310 and GGE_RS05305 | -
L-Tryptophan Decarboxy-Lyase | proton + L-tryptophan => Carbon dioxide + Tryptamine | cytoplasm | 4.1.1.28 | WP_005640497.1 or GGE_RS03015 | -
anthranilate synthase 2 | chorismate + Ammonium => anthranilate + Water + proton + Pyruvate | cytoplasm | 4.1.3.27 | GGE_RS06535 and GGE_RS06530 | -
5-(2-Formylethyl)-4,6-dihydroxypicolinate: NADP+ Oxidoreductase | 5-(beta-Formylethyl)-4,6-dihydroxypicolinate + Water + Nicotinamide adenine dinucleotide phosphate <=> 5-(beta-Carboxyethyl)-4,6-dihydroxypicolinate + 2 proton + Nicotinamide adenine dinucleotide phosphate - reduced | cytoplasm | - | WP_005639804.1 or WP_005641411.1 or GGE_RS01180 or GGE_RS05330 | -
5-(2-Formylethyl)-4,6-dihydroxypicolinate: NAD+ Oxidoreductase | 5-(beta-Formylethyl)-4,6-dihydroxypicolinate + Water + Nicotinamide adenine dinucleotide <=> 5-(beta-Carboxyethyl)-4,6-dihydroxypicolinate + 2 proton + Nicotinamide adenine dinucleotide - reduced | cytoplasm | - | GGE_RS05330 or WP_005639804.1 or WP_005641411.1 or GGE_RS01180 | -
Catalase | 2 3-hydroxyanthranilate + 4 O2 => Cinnavalininate + 2 Hydrogen peroxide + 4 proton + 2 superoxide | cytoplasm | 1.11.1.6 | GGE_RS09380 or WP_005642751.1 | -
Picolinic Acid Decarboxylase | cis,cis-2-amino-3-(3-oxoprop-1-enyl)but-2-enedioate + proton => 2-aminomuconate 6-semialdehyde(1-) + Carbon dioxide | cytoplasm | 4.1.1.45 | WP_005643193.1 | -

Genes: GGE_RS03015, WP_005640497.1, 1028806.3.1350_5.peg, 1028806.3.1352_2.peg, 1028806.3.1353_1.peg, GGE_RS06535, GGE_RS06530, WP_005639804.1, WP_005641411.1, GGE_RS01180, GGE_RS05330, GGE_RS09380, WP_005642751.1, 1028806.3.1349_9_6.peg, WP_005643193.1, 1028806.3.1093_11.peg, 1028806.3.1094_10.peg, GGE_RS05310, GGE_RS05305

Subsystem: Tryptophan metabolism